SRR9219897.asm1 (Gibbons-Lab/2021_microbiome_course_data): Phosphate and sulfur
Organism: an organism or community that the file does not name
3 reactions.
The model file names no subsystems; reactions are grouped by the subsystem or pathway that their identifiers have in BiGG, VMH, KEGG or MetaCyc, so a group may be only a fragment of its pathway.

reaction | equation | compartment | EC | gene rule | PMID
FMN dependent monooxygenase  hexanesulfonate | Flavin mononucleotide reduced C17H21N4O9P + Hexanesulfonate + O2 -> FMN C17H19N4O9P + H2O + H+ + Hexanal + Sulfite | cytosol | - | - | -
FMN dependent monooxygenase  taurine | Flavin mononucleotide reduced C17H21N4O9P + O2 + Taurine -> Aminoacetaldehyde C2H5NO + FMN C17H19N4O9P + H2O + H+ + Sulfite | cytosol | - | - | -
FmnRD dependent monooxygenase  methanesulfonate | Flavin mononucleotide reduced C17H21N4O9P + Methanesulfonate + O2 -> Formaldehyde + FMN C17H19N4O9P + H2O + H+ + Sulfite | cytosol | - | - | -